Genome-scale metabolic model of Lipomyces starkeyi (LabFisUFV/lista-GEM): Tryptophan metabolism
Organism: an organism or community that the file does not name
24 reactions and 24 genes.

1. acetyl-CoA C-acetyltransferase (r_0103), EC 2.3.1.9
   2 acetyl-CoA → acetoacetyl-CoA + coenzyme A  (cytoplasm)
   Genes: ODQ70042.1 or ODQ73140.1 or ODQ74452.1 or ODQ76795.1
   Note: Included by getModelFromHomology

2. acetyl-CoA C-acetyltransferase (r_0104), EC 2.3.1.9
   2 acetyl-CoA → acetoacetyl-CoA + coenzyme A  (mitochondrion)
   Genes: ODQ70042.1 or ODQ73140.1 or ODQ74452.1 or ODQ76795.1
   Note: Included by getModelFromHomology

3. aldehyde dehydrogenase (acetylaldehyde, NAD) (r_0174), EC 1.2.1.5
   acetaldehyde + H2O + NAD → acetate + 2 H+ + NADH  (mitochondrion)
   Genes: ODQ69191.1 or ODQ69510.1 or ODQ70419.1 or ODQ71777.1 or ODQ72007.1 or ODQ73381.1 or ODQ75322.1 or ODQ69510.1 or ODQ70419.1 or ODQ72007.1 or ODQ73381.1 or ODQ75322.1 or ODQ69191.1 or ODQ69510.1 or ODQ70419.1 or ODQ72007.1 or ODQ73381.1 or ODQ75322.1 or ODQ69191.1 or ODQ69510.1 or ODQ70419.1 or ODQ72007.1 or ODQ73381.1 or ODQ75322.1
   Note: Included by getModelFromHomology

4. aldehyde dehydrogenase (acetylaldehyde, NADP) (r_0175), EC 1.2.1.5
   acetaldehyde + H2O + NADP(+) → acetate + 2 H+ + NADPH  (mitochondrion)
   Genes: ODQ69191.1 or ODQ69510.1 or ODQ70419.1 or ODQ71777.1 or ODQ72007.1 or ODQ73381.1 or ODQ75322.1 or ODQ69510.1 or ODQ70419.1 or ODQ72007.1 or ODQ73381.1 or ODQ75322.1 or ODQ69191.1 or ODQ69510.1 or ODQ70419.1 or ODQ72007.1 or ODQ73381.1 or ODQ75322.1 or ODQ69191.1 or ODQ69510.1 or ODQ70419.1 or ODQ72007.1 or ODQ73381.1 or ODQ75322.1
   Note: Included by getModelFromHomology

5. aldehyde dehydrogenase (indole-3-acetaldehyde, NAD) (r_0176), EC 1.2.1.5
   H2O + indol-3-ylacetaldehyde + NAD → 2 H+ + indole-3-acetate + NADH  (mitochondrion)
   Genes: ODQ69191.1 or ODQ69510.1 or ODQ70419.1 or ODQ71777.1 or ODQ72007.1 or ODQ73381.1 or ODQ75322.1 or ODQ69510.1 or ODQ70419.1 or ODQ72007.1 or ODQ73381.1 or ODQ75322.1 or ODQ69191.1 or ODQ69510.1 or ODQ70419.1 or ODQ72007.1 or ODQ73381.1 or ODQ75322.1 or ODQ69191.1 or ODQ69510.1 or ODQ70419.1 or ODQ72007.1 or ODQ73381.1 or ODQ75322.1
   Note: Included by getModelFromHomology

6. aldehyde dehydrogenase (indole-3-acetaldehyde, NADP) (r_0178), EC 1.2.1.5
   H2O + indol-3-ylacetaldehyde + NADP(+) → 2 H+ + indole-3-acetate + NADPH  (mitochondrion)
   Genes: ODQ69191.1 or ODQ69510.1 or ODQ70419.1 or ODQ71777.1 or ODQ72007.1 or ODQ73381.1 or ODQ75322.1 or ODQ69510.1 or ODQ70419.1 or ODQ72007.1 or ODQ73381.1 or ODQ75322.1 or ODQ69191.1 or ODQ69510.1 or ODQ70419.1 or ODQ72007.1 or ODQ73381.1 or ODQ75322.1 or ODQ69191.1 or ODQ69510.1 or ODQ70419.1 or ODQ72007.1 or ODQ73381.1 or ODQ75322.1
   Note: Included by getModelFromHomology

7. Aminobutyraldehyde dehydrogenase (r_0201), EC 1.2.1.5
   4-aminobutanal + H2O + NAD → gamma-aminobutyrate + 2 H+ + NADH  (mitochondrion)
   Genes: ODQ69191.1 or ODQ69510.1 or ODQ70419.1 or ODQ71777.1 or ODQ72007.1 or ODQ73381.1 or ODQ75322.1 or ODQ69510.1 or ODQ70419.1 or ODQ72007.1 or ODQ73381.1 or ODQ75322.1 or ODQ69191.1 or ODQ69510.1 or ODQ70419.1 or ODQ72007.1 or ODQ73381.1 or ODQ75322.1 or ODQ69191.1 or ODQ69510.1 or ODQ70419.1 or ODQ72007.1 or ODQ73381.1 or ODQ75322.1
   Note: Included by getModelFromHomology

8. catalase (r_0255), EC 1.11.1.6
   2 hydrogen peroxide → 2 H2O + oxygen  (cytoplasm)
   Genes: ODQ71374.1 or ODQ72377.1 or ODQ73170.1
   Note: Included by getModelFromHomology

9. catalase (r_0256), EC 1.11.1.6
   2 hydrogen peroxide → 2 H2O + oxygen  (peroxisome)
   Genes: ODQ71374.1 or ODQ72377.1 or ODQ73170.1 or ODQ73170.1
   Note: Included by getModelFromHomology

10. kynureninase (r_0670), EC 3.7.1.3
   H2O + L-kynurenine → anthranilate + H+ + L-alanine  (cytoplasm)
   Genes: ODQ75506.1
   Note: Included by getModelFromHomology

11. kynurenine aminotransferase (r_2112), EC 2.6.1.7
   L-kynurenine + pyruvate ⇌ L-alanine + kynurenic acid  (cytoplasm)
   Genes: ODQ72953.1
   Note: Included by getModelFromHomology

12. kynurenine 3-monooxygenase (r_0671), EC 1.14.13.9
   H+ + L-kynurenine + NADPH + oxygen → 3-hydroxy-L-kynurenine + H2O + NADP(+)  (cytoplasm)
   Genes: ODQ75515.1
   Note: Included by getModelFromHomology

13. 3-hydroxy-L-kynurenine hydrolase (r_0045), EC 3.7.1.3
   3-hydroxy-L-kynurenine + H2O → 3-hydroxyanthranilate + L-alanine  (cytoplasm)
   Genes: ODQ75506.1
   Note: Included by getModelFromHomology

14. 3-hydroxyanthranilate 3,4-dioxygenase (r_0058), EC 1.13.11.6
   3-hydroxyanthranilate + oxygen → 2-amino-3-carboxymuconate-6-semialdehyde + H+  (cytoplasm)
   Genes: ODQ69890.1
   Note: Included by getModelFromHomology

15. aldehyde dehydrogenase (acetaldehyde, NADP) (r_0173), EC 1.2.1.4
   acetaldehyde + H2O + NADP(+) → acetate + 2 H+ + NADPH  (cytoplasm)
   Genes: ODQ69510.1 or ODQ70419.1 or ODQ72007.1 or ODQ73381.1 or ODQ75322.1 or ODQ69191.1 or ODQ69510.1 or ODQ70419.1 or ODQ72007.1 or ODQ73381.1 or ODQ75322.1 or ODQ69191.1 or ODQ69510.1 or ODQ70419.1 or ODQ72007.1 or ODQ73381.1 or ODQ75322.1
   Note: Included by getModelFromHomology

16. aldehyde dehydrogenase (indole-3-acetaldehyde, NADP) (r_0177), EC 1.2.1.4
   H2O + indol-3-ylacetaldehyde + NADP(+) → 2 H+ + indole-3-acetate + NADPH  (cytoplasm)
   Genes: ODQ69510.1 or ODQ70419.1 or ODQ72007.1 or ODQ73381.1 or ODQ75322.1 or ODQ69191.1 or ODQ69510.1 or ODQ70419.1 or ODQ72007.1 or ODQ73381.1 or ODQ75322.1 or ODQ69191.1 or ODQ69510.1 or ODQ70419.1 or ODQ72007.1 or ODQ73381.1 or ODQ75322.1
   Note: Included by getModelFromHomology

17. L-tryptophan:oxygen 2,3-oxidoreductase (decyclizing) (r_0694), EC 1.13.11.52
   L-tryptophan + oxygen → N-formyl-L-kynurenine  (cytoplasm)
   Genes: ODQ76624.1
   Note: Identified from homology to Yarrowia lipolytica

18. 2-aminoadipate transaminase (r_0018), EC 2.6.1.39, 2.6.1.57, 2.6.1.7
   2-oxoadipic acid + L-glutamate ⇌ 2-oxoglutarate + L-2-aminoadipate  (cytoplasm)
   Genes: ODQ72953.1
   Note: Included by getModelFromHomology

19. phenylalanine transaminase (r_0851), EC 2.6.1.39, 2.6.1.57
   2-oxoglutarate + L-phenylalanine ⇌ keto-phenylpyruvate + L-glutamate  (cytoplasm)
   Genes: ODQ70471.1 or ODQ70511.1
   Note: Included by getModelFromHomology

20. tyrosine transaminase (r_1063), EC 2.6.1.39, 2.6.1.57
   3-(4-hydroxyphenyl)pyruvate + L-glutamate ⇌ 2-oxoglutarate + L-tyrosine  (cytoplasm)
   Genes: ODQ70471.1 or ODQ70511.1
   Note: Included by getModelFromHomology

21. tryptophan transaminase (r_1056), EC 2.6.1.39, 2.6.1.57
   2-oxoglutarate + L-tryptophan → indole-3-pyruvate + L-glutamate  (cytoplasm)
   Genes: ODQ70471.1 or ODQ70511.1
   Note: Included by getModelFromHomology

22. glycine-cleavage complex (lipoamide) (r_0505), EC 1.2.4.2, 1.4.4.2, 1.8.1.4, 2.1.2.10, 2.3.1.61
   dihydrolipoamide + NAD → H+ + lipoamide + NADH  (mitochondrion)
   Genes: (ODQ72966.1 and ODQ76554.1 and ODQ74141.1) or (ODQ72966.1 and ODQ76554.1 and ODQ74141.1) or ODQ74141.1
   Note: Included by getModelFromHomology

23. oxoglutarate dehydrogenase (lipoamide) (r_0832), EC 1.2.4.2, 1.8.1.4, 2.3.1.61
   2-oxoglutarate + H+ + lipoamide → carbon dioxide + S(8)-succinyldihydrolipoamide  (mitochondrion)
   Genes: ODQ72966.1 and ODQ76554.1 and ODQ74141.1
   Note: Included by getModelFromHomology

24. oxoglutarate dehydrogenase (dihydrolipoamide S-succinyltransferase) (r_0831), EC 1.2.4.2, 1.8.1.4, 2.3.1.61
   coenzyme A + S(8)-succinyldihydrolipoamide → dihydrolipoamide + succinyl-CoA  (mitochondrion)
   Genes: ODQ72966.1 and ODQ76554.1 and ODQ74141.1
   Note: Included by getModelFromHomology